1414851.3 (emmamglass/ProbioticsAndWomensHealth): Porphyrin and chlorophyll metabolism
Organism: Pelistega indica
20 reactions and 26 genes.
The model file names no subsystems; reactions are grouped by the subsystem or pathway that their identifiers have in BiGG, VMH, KEGG or MetaCyc, so a group may be only a fragment of its pathway.
Gene identifiers with a prefix, such as axe:P40_12140, appear to be sequence matches in KEGG and can belong to other species.

1. Hydrogenobyrinic-Acid-A,C-Diamide:Cobalt Cobalt-Ligase (Adp-Forming) (rxn10476_c), EC 6.6.1.2
   Co2+ + Hydrogenobyrinate diamide + H2O + ATP <=> Cob(II)yrinate diamide + ADP + Phosphate + 5 H+  (cytosol)
   Genes: axe:P40_12140

2. (S)-4-Amino-5-oxopentanoate 4,5-aminomutase (rxn38136_c), EC 5.4.3.8
   L-Glutamate1-semialdehyde <=> 5-Aminolevulinate  (cytosol)
   Genes: amim:MIM_c29610 or snr:SNOUR_37845

3. 5-Aminolevulinate hydro-lyase(adding 5-aminolevulinate and (rxn28081_c), EC 4.2.1.24
   2 5-Aminolevulinate => Porphobilinogen + 2 H2O + H+  (cytosol)
   Genes: aka:TKWG_23995

4. (4-[2-carboxyethyl]-3-[carboxymethyl]pyrrol-2-yl)methyltransferase (hydrolysing) (rxn30743_c), EC 2.5.1.61, 4.3.1.8
   H2O + 4 Porphobilinogen => 4 NH3 + Hydroxymethylbilane  (cytosol)
   Genes: bpe:BP2537

5. Hydroxymethylbilane hydro-lyase(cyclizing) (rxn31104_c), EC 4.2.1.75
   Hydroxymethylbilane <=> H2O + UroporphyrinogenIII  (cytosol)
   Genes: put:PT7_1342

6. Uroporphyrinogen Iii Decarboxylase (rxn27432_c), EC 4.1.1.37
   UroporphyrinogenIII + 4 H+ => 4 CO2 + CoproporphyrinogenIII  (cytosol)
   Genes: amim:MIM_c07600

7. Coproporphyrinogen-Iii:S-Adenosyl-L-Methionine Oxidoreductase(Decarboxylating) (rxn32318_c), EC 1.3.98.3, 1.3.99.22
   CoproporphyrinogenIII + 2 S-Adenosyl-L-methionine <=> ProtoporphyrinogenIX + 2 5'-Deoxyadenosine + 2 CO2 + 2 L-Methionine  (cytosol)
   Genes: aka:TKWG_02085 or bts:Btus_1224 or amim:MIM_c03200

8. Uroporphyrinogen Methyltransferase (rxn35413_c), EC 2.1.1.107
   2 S-Adenosyl-L-methionine + UroporphyrinogenIII <=> Precorrin 2 + 2 S-Adenosyl-homocysteine + H+  (cytosol)
   Genes: our:CEQ07_06195

9. S-Adenosyl-L-Methionine:Cobalt-Precorrin-5B (C1)-Methyltransferase (rxn07587_c), EC 2.1.1.195
   Cobalt-precorrin 5B + S-Adenosyl-L-methionine <=> Cobalt-precorrin 6 + S-Adenosyl-homocysteine + H+  (cytosol)
   Genes: fpra:CG447_11805 or fpa:FPR_29210 or pth:PTH_0951 or fpr:FP2_02770

10. Magnesium-protoporphyrin IX chelatase (rxn38539_c), EC 6.6.1.1
   Mg + Protoporphyrin + H2O + ATP <=> Mg-protoporphyrin IX + ADP + Phosphate + 3 H+  (cytosol)
   Genes: paut:Pdca_14000 or oxy:HCG48_11440

11. Ferroxidase, Iron Ii:Oxygen Oxidoreductase (rxn31826_c), EC 1.16.3.1
   4 Fe2+ + O2 + 4 H+ <=> 4 fe3 + 2 H2O  (cytosol)
   Genes: tas:TASI_1221 or teq:TEQUI_0655 or magx:XM1_2201

12. RXN-10642 (rxn35415_c), EC 4.1.1.37
   UroporphyrinogenI + 4 H+ => CoproporphyrinogenI + 4 CO2  (cytosol)
   Genes: amim:MIM_c07600

13. CobT (rxn38087_c), EC 2.4.2.21
   Dimethylbenzimidazole + Nicotinate ribonucleotide <=> Niacin + alpha-Ribazole 5'-phosphate + H+  (cytosol)
   Genes: bpsa:BBU_1201 or bpl:BURPS1106A_1037

14. Anaerobic Cobalt Chelatase (rxn37661_c), EC 4.99.1.3
   Sirohydrochlorin + Co2+ <=> Cobalt-precorrin 2 + 2 H+  (cytosol)
   Genes: kal:KALB_1452

15. FCLT (rxn30378_c), EC 4.99.1.1
   Protoporphyrin + Fe2+ <=> Heme + 2 H+  (cytosol)
   Genes: aka:TKWG_17850

16. ATP:cobinamide Cobeta-adenosyltransferase (rxn05029_c), EC 2.5.1.17
   Cobinamide + ATP <=> Adenosyl cobinamide + Triphosphate  (cytosol)
   Genes: our:CEQ07_01440

17. ATP:cob(I)yrinic acid-a,c-diamide Cobeta-adenosyltransferase (rxn03535_c), EC 2.5.1.17
   Cob(I)yrinate diamide + ATP <=> Adenosyl cobyrinate diamide + Triphosphate  (cytosol)
   Genes: our:CEQ07_01440

18. Atp:Cob(I)Alamin Co-Beta-Adenosyltransferase (rxn08194_c), EC 2.5.1.17
   Cbl + ATP <=> Calomide + Triphosphate  (cytosol)
   Genes: our:CEQ07_01440

19. adenosylcobyric acid:(R)-1-aminopropan-2-ol ligase (ADP-forming) (rxn05054_c), EC 6.3.1.10
   1-Aminopropan-2-ol + ATP + Adenosylcobyric acid <=> ADP + Phosphate + H+ + Adenosyl cobinamide  (cytosol)
   Genes: thv:ADU37_CDS17790

20. Adenosylcobinamide-Phosphate Synthase (rxn24142_c), EC 6.3.1.10
   (R)-1-Aminopropan-2-yl phosphate + Adenosylcobyric acid + ATP <=> Adenosyl cobinamide phosphate + ADP + Phosphate + H+  (cytosol)
   Genes: thv:ADU37_CDS17790